AGORA2 Escherichia coli 2851500: Phenylpropanoid biosynthesis
Organism: Escherichia coli 2851500
4 reactions and 2 genes.

- Coniferaldehyde + H2O + NADP+ <-> Ferulate + 2 H+ + NADPH in the cytosol. Coniferyl aldehyde:NADP oxidoreductase, encoded by EC2851500_RS07635 or WP_000173200.1.
- Coniferaldehyde + H2O + NAD+ <-> Ferulate + 2 H+ + NADH in the cytosol. Coniferyl aldehyde:NAD oxidoreductase, encoded by WP_000173200.1 or EC2851500_RS07635.
- H2O + NADP+ + Sinapaldehyde <-> 2 H+ + NADPH + Sinapate in the cytosol. sinapoyl aldehyde:NADP oxidoreductase, encoded by WP_000173200.1 or EC2851500_RS07635.
- H2O + NAD+ + Sinapaldehyde <-> 2 H+ + NADH + Sinapate in the cytosol. sinapoyl aldehyde:NAD oxidoreductase, encoded by EC2851500_RS07635 or WP_000173200.1.